One subsystem of model (BioSystemsUM/merlinv4_paper), a genome-scale metabolic model of an organism or community that the file does not name: 27 reactions and 13 genes.
The model file names no subsystems; reactions are grouped by the subsystem or pathway that their identifiers have in BiGG, VMH, KEGG or MetaCyc, so a group may be only a fragment of its pathway.

1. Farnesyldiphosphate+Isopentenyldiphosphate=>Diphosphate+Trans,trans,cis-Geranylgeranyldiphosphate, EC 2.5.1.-
   Farnesyl diphosphate_C15H25O7P2 + Isopentenyl diphosphate_C5H9O7P2 → Diphosphate_P2HO7 + Trans,trans,cis-Geranylgeranyl diphosphate_C20H33O7P2  (3)
   Genes: CRv4_Au5_s17_g7809_t1

2. PP-Dol(-a1)GlcNAc+UDP-N-acetyl-D-glucosamine=>H++PP-Dol(-a1)GlcNAc(4-b1)GlcNAc+UDPC9H11N2O12P2
   PP-Dol(-a1)GlcNAc_C63H107NO12P2 + UDP-N-acetyl-D-glucosamine_C17H25N3O17P2 → H+_H + PP-Dol(-a1)GlcNAc(4-b1)GlcNAc_C71H120N2O17P2 + UDP C9H11N2O12P2_C9H11N2O12P2  (3)
   Genes: CRv4_Au5_s13_g4777_t1

3. GDP-D-mannose+PP-Dol(-a1)GlcNAc(4-b1)GlcNAc=>GDPC10H12N5O11P2+H++PP-Dol(-a1)GlcNAc(4-b1)GlcNAc(4-b1)Man
   GDP-D-mannose_C16H23N5O16P2 + PP-Dol(-a1)GlcNAc(4-b1)GlcNAc_C71H120N2O17P2 → GDP C10H12N5O11P2_C10H12N5O11P2 + H+_H + PP-Dol(-a1)GlcNAc(4-b1)GlcNAc(4-b1)Man_C77H130N2O22P2  (3)
   Genes: CRv4_Au5_s12_g3402_t1

4. GDP-D-mannose+PP-Dol(-a1)GlcNAc(4-b1)GlcNAc(4-b1)Man=>PP-Dol(-a1)GlcNAc(4-b1)GlcNAc(4-b1)Man(3-a1)Man+GDPC10H12N5O11P2+H+
   GDP-D-mannose_C16H23N5O16P2 + PP-Dol(-a1)GlcNAc(4-b1)GlcNAc(4-b1)Man_C77H130N2O22P2 → PP-Dol(-a1)GlcNAc(4-b1)GlcNAc(4-b1)Man(3-a1)Man_C83H140N2O27P2 + GDP C10H12N5O11P2_C10H12N5O11P2 + H+_H  (3)
   Genes: CRv4_Au5_s14_g5384_t1

5. PP-Dol(-a1)GlcNAc(4-b1)GlcNAc(4-b1)Man(3-a1)Man+GDP-D-mannose=>GDPC10H12N5O11P2+H++PP-Dol(-a1)GlcNAc(4-b1)GlcNAc(4-b1)Man[(6-a1)Man](3-a1)Man
   PP-Dol(-a1)GlcNAc(4-b1)GlcNAc(4-b1)Man(3-a1)Man_C83H140N2O27P2 + GDP-D-mannose_C16H23N5O16P2 → GDP C10H12N5O11P2_C10H12N5O11P2 + H+_H + PP-Dol(-a1)GlcNAc(4-b1)GlcNAc(4-b1)Man[(6-a1)Man](3-a1)Man_C89H150N2O32P2  (3)
   Genes: CRv4_Au5_s14_g5384_t1

6. GDP-D-mannose+PP-Dol(-a1)GlcNAc(4-b1)GlcNAc(4-b1)Man[(6-a1)Man](3-a1)Man=>GDPC10H12N5O11P2+H++PP-Dol(-a1)GlcNAc(4-b1)GlcNAc(4-b1)Man[(6-a1)Man](3-a1)Man(2-a1)Man
   GDP-D-mannose_C16H23N5O16P2 + PP-Dol(-a1)GlcNAc(4-b1)GlcNAc(4-b1)Man[(6-a1)Man](3-a1)Man_C89H150N2O32P2 → GDP C10H12N5O11P2_C10H12N5O11P2 + H+_H + PP-Dol(-a1)GlcNAc(4-b1)GlcNAc(4-b1)Man[(6-a1)Man](3-a1)Man(2-a1)Man_C95H160N2O37P2  (3)
   Genes: CRv4_Au5_s14_g5384_t1

7. GDP-D-mannose+PP-Dol(-a1)GlcNAc(4-b1)GlcNAc(4-b1)Man[(6-a1)Man](3-a1)Man(2-a1)Man=>GDPC10H12N5O11P2+H++PP-Dol(-a1)GlcNAc(4-b1)GlcNAc(4-b1)Man[(6-a1)Man](3-a1)Man(2-a1)Man(2-a1)Man
   GDP-D-mannose_C16H23N5O16P2 + PP-Dol(-a1)GlcNAc(4-b1)GlcNAc(4-b1)Man[(6-a1)Man](3-a1)Man(2-a1)Man_C95H160N2O37P2 → GDP C10H12N5O11P2_C10H12N5O11P2 + H+_H + PP-Dol(-a1)GlcNAc(4-b1)GlcNAc(4-b1)Man[(6-a1)Man](3-a1)Man(2-a1)Man(2-a1)Man_C101H170N2O42P2  (3)
   Genes: CRv4_Au5_s14_g5384_t1

8. PP-Dol(-a1)GlcNAc(4-b1)GlcNAc(4-b1)Man[(6-a1)Man](3-a1)Man(2-a1)Man(2-a1)Man+DolichylphosphateDmannoseC21H38O9P=>H++PP-Dol(-a1)GlcNAc(4-b1)GlcNAc(4-b1)Man[(6-a1)Man(3-a1)Man](3-a1)Man(2-a1)Man(2-a1)Man+DolicholphosphateC15H27O4P
   PP-Dol(-a1)GlcNAc(4-b1)GlcNAc(4-b1)Man[(6-a1)Man](3-a1)Man(2-a1)Man(2-a1)Man_C101H170N2O42P2 + Dolichyl phosphate D mannose C21H38O9P_C61H102O9P → H+_H + PP-Dol(-a1)GlcNAc(4-b1)GlcNAc(4-b1)Man[(6-a1)Man(3-a1)Man](3-a1)Man(2-a1)Man(2-a1)Man_C107H180N2O47P2 + Dolichol phosphate C15H27O4P_C55H91O4P  (3)

9. PP-Dol(-a1)GlcNAc(4-b1)GlcNAc(4-b1)Man[(6-a1)Man(3-a1)Man](3-a1)Man(2-a1)Man(2-a1)Man+DolichylphosphateDmannoseC21H38O9P=>H++PP-Dol(-a1)GlcNAc(4-b1)GlcNAc(4-b1)Man[(6-a1)Man(3-a1)Man(2-a1)Man](3-a1)Man(2-a1)Man(2-a1)Man+DolicholphosphateC15H27O4P
   PP-Dol(-a1)GlcNAc(4-b1)GlcNAc(4-b1)Man[(6-a1)Man(3-a1)Man](3-a1)Man(2-a1)Man(2-a1)Man_C107H180N2O47P2 + Dolichyl phosphate D mannose C21H38O9P_C61H102O9P → H+_H + PP-Dol(-a1)GlcNAc(4-b1)GlcNAc(4-b1)Man[(6-a1)Man(3-a1)Man(2-a1)Man](3-a1)Man(2-a1)Man(2-a1)Man_C113H190N2O52P2 + Dolichol phosphate C15H27O4P_C55H91O4P  (3)
   Genes: CRv4_Au5_s14_g5384_t1

10. PP-Dol(-a1)GlcNAc(4-b1)GlcNAc(4-b1)Man[(6-a1)Man(3-a1)Man(2-a1)Man](3-a1)Man(2-a1)Man(2-a1)Man+DolichylphosphateDmannoseC21H38O9P=>H++PP-Dol(-a1)GlcNAc(4-b1)GlcNAc(4-b1)Man[(6-a1)Man[(6-a1)Man](3-a1)Man(2-a1)Man](3-a1)Man(2-a1)Man(2-a1)Man+DolicholphosphateC15H27O4P
   PP-Dol(-a1)GlcNAc(4-b1)GlcNAc(4-b1)Man[(6-a1)Man(3-a1)Man(2-a1)Man](3-a1)Man(2-a1)Man(2-a1)Man_C113H190N2O52P2 + Dolichyl phosphate D mannose C21H38O9P_C61H102O9P → H+_H + PP-Dol(-a1)GlcNAc(4-b1)GlcNAc(4-b1)Man[(6-a1)Man[(6-a1)Man](3-a1)Man(2-a1)Man](3-a1)Man(2-a1)Man(2-a1)Man_C119H200N2O57P2 + Dolichol phosphate C15H27O4P_C55H91O4P  (3)

11. PP-Dol(-a1)GlcNAc(4-b1)GlcNAc(4-b1)Man[(6-a1)Man[(6-a1)Man](3-a1)Man(2-a1)Man](3-a1)Man(2-a1)Man(2-a1)Man+DolichylphosphateDmannoseC21H38O9P=>H++DolicholphosphateC15H27O4P+PP-Dol(-a1)GlcNAc(4-b1)GlcNAc(4-b1)Man[(6-a1)Man[(6-a1)Man(2-a1)Man](3-a1)Man(2-a1)Man](3-a1)Man(2-a1)Man(2-a1)Man
   PP-Dol(-a1)GlcNAc(4-b1)GlcNAc(4-b1)Man[(6-a1)Man[(6-a1)Man](3-a1)Man(2-a1)Man](3-a1)Man(2-a1)Man(2-a1)Man_C119H200N2O57P2 + Dolichyl phosphate D mannose C21H38O9P_C61H102O9P → H+_H + Dolichol phosphate C15H27O4P_C55H91O4P + PP-Dol(-a1)GlcNAc(4-b1)GlcNAc(4-b1)Man[(6-a1)Man[(6-a1)Man(2-a1)Man](3-a1)Man(2-a1)Man](3-a1)Man(2-a1)Man(2-a1)Man_C125H210N2O62P2  (3)
   Genes: CRv4_Au5_s14_g5384_t1

12. Dolichylbeta-D-glucosylphosphate+PP-Dol(-a1)GlcNAc(4-b1)GlcNAc(4-b1)Man[(6-a1)Man[(6-a1)Man(2-a1)Man](3-a1)Man(2-a1)Man](3-a1)Man(2-a1)Man(2-a1)Man=>H++PP-Dol(-a1)GlcNAc(4-b1)GlcNAc(4-b1)Man[(6-a1)Man[(6-a1)Man(2-a1)Man](3-a1)Man(2-a1)Man](3-a1)Man(2-a1)Man(2-a1)Man(3-a1)Glc+DolicholphosphateC15H27O4P
   Dolichyl beta-D-glucosyl phosphate_C61H102O9P + PP-Dol(-a1)GlcNAc(4-b1)GlcNAc(4-b1)Man[(6-a1)Man[(6-a1)Man(2-a1)Man](3-a1)Man(2-a1)Man](3-a1)Man(2-a1)Man(2-a1)Man_C125H210N2O62P2 → H+_H + PP-Dol(-a1)GlcNAc(4-b1)GlcNAc(4-b1)Man[(6-a1)Man[(6-a1)Man(2-a1)Man](3-a1)Man(2-a1)Man](3-a1)Man(2-a1)Man(2-a1)Man(3-a1)Glc_C131H220N2O67P2 + Dolichol phosphate C15H27O4P_C55H91O4P  (3)

13. Dolichylbeta-D-glucosylphosphate+PP-Dol(-a1)GlcNAc(4-b1)GlcNAc(4-b1)Man[(6-a1)Man[(6-a1)Man(2-a1)Man](3-a1)Man(2-a1)Man](3-a1)Man(2-a1)Man(2-a1)Man(3-a1)Glc=>H++PP-Dol(-a1)GlcNAc(4-b1)GlcNAc(4-b1)Man[(6-a1)Man[(6-a1)Man(2-a1)Man](3-a1)Man(2-a1)Man](3-a1)Man(2-a1)Man(2-a1)Man(3-a1)Glc(3-a1)Glc+DolicholphosphateC15H27O4P
   Dolichyl beta-D-glucosyl phosphate_C61H102O9P + PP-Dol(-a1)GlcNAc(4-b1)GlcNAc(4-b1)Man[(6-a1)Man[(6-a1)Man(2-a1)Man](3-a1)Man(2-a1)Man](3-a1)Man(2-a1)Man(2-a1)Man(3-a1)Glc_C131H220N2O67P2 → H+_H + PP-Dol(-a1)GlcNAc(4-b1)GlcNAc(4-b1)Man[(6-a1)Man[(6-a1)Man(2-a1)Man](3-a1)Man(2-a1)Man](3-a1)Man(2-a1)Man(2-a1)Man(3-a1)Glc(3-a1)Glc_C137H230N2O72P2 + Dolichol phosphate C15H27O4P_C55H91O4P  (3)

14. PP-Dol(-a1)GlcNAc(4-b1)GlcNAc(4-b1)Man[(6-a1)Man[(6-a1)Man(2-a1)Man](3-a1)Man(2-a1)Man](3-a1)Man(2-a1)Man(2-a1)Man(3-a1)Glc(3-a1)Glc+Dolichylbeta-D-glucosylphosphate=>PP-Dol(-a1)GlcNAc(4-b1)GlcNAc(4-b1)Man[(6-a1)Man[(6-a1)Man(2-a1)Man](3-a1)Man(2-a1)Man](3-a1)Man(2-a1)Man(2-a1)Man(3-a1)Glc(3-a1)Glc(2-a1)Glc+H++DolicholphosphateC15H27O4P
   PP-Dol(-a1)GlcNAc(4-b1)GlcNAc(4-b1)Man[(6-a1)Man[(6-a1)Man(2-a1)Man](3-a1)Man(2-a1)Man](3-a1)Man(2-a1)Man(2-a1)Man(3-a1)Glc(3-a1)Glc_C137H230N2O72P2 + Dolichyl beta-D-glucosyl phosphate_C61H102O9P → PP-Dol(-a1)GlcNAc(4-b1)GlcNAc(4-b1)Man[(6-a1)Man[(6-a1)Man(2-a1)Man](3-a1)Man(2-a1)Man](3-a1)Man(2-a1)Man(2-a1)Man(3-a1)Glc(3-a1)Glc(2-a1)Glc_C143H240N2O77P2 + H+_H + Dolichol phosphate C15H27O4P_C55H91O4P  (3)

15. PP-Dol(-a1)GlcNAc(4-b1)GlcNAc(4-b1)Man[(6-a1)Man[(6-a1)Man(2-a1)Man](3-a1)Man(2-a1)Man](3-a1)Man(2-a1)Man(2-a1)Man(3-a1)Glc(3-a1)Glc(2-a1)Glc+AsnXSerFSLASHThrl=>Dolichyldiphosphate+H++Asn(-b1)GlcNAc(4-b1)GlcNAc(4-b1)Man[(6-a1)Man[(6-a1)Man(2-a1)Man](3-a1)Man(2-a1)Man](3-a1)Man(2-a1)Man(2-a1)Man(3-a1)Glc(3-a1)Glc(2-a1)Glc
   PP-Dol(-a1)GlcNAc(4-b1)GlcNAc(4-b1)Man[(6-a1)Man[(6-a1)Man(2-a1)Man](3-a1)Man(2-a1)Man](3-a1)Man(2-a1)Man(2-a1)Man(3-a1)Glc(3-a1)Glc(2-a1)Glc_C143H240N2O77P2 + Asn X Ser FSLASH Thr l_C5H7N3O3R2 → Dolichyl diphosphate_C55H91O7P2 + 3 H+_H + Asn(-b1)GlcNAc(4-b1)GlcNAc(4-b1)Man[(6-a1)Man[(6-a1)Man(2-a1)Man](3-a1)Man(2-a1)Man](3-a1)Man(2-a1)Man(2-a1)Man(3-a1)Glc(3-a1)Glc(2-a1)Glc_C93H153N5O73R2  (3)
   Genes: CRv4_Au5_s12_g3532_t1

16. H2OH2O+Asn(-b1)GlcNAc(4-b1)GlcNAc(4-b1)Man[(6-a1)Man[(6-a1)Man(2-a1)Man](3-a1)Man(2-a1)Man](3-a1)Man(2-a1)Man(2-a1)Man(3-a1)Glc(3-a1)Glc(2-a1)Glc=>Asn(-b1)GlcNAc(4-b1)GlcNAc(4-b1)Man[(6-a1)Man[(6-a1)Man(2-a1)Man](3-a1)Man(2-a1)Man](3-a1)Man(2-a1)Man(2-a1)Man(3-a1)Glc(3-a1)Glc+D-Glucose
   H2O H2O_H2O + Asn(-b1)GlcNAc(4-b1)GlcNAc(4-b1)Man[(6-a1)Man[(6-a1)Man(2-a1)Man](3-a1)Man(2-a1)Man](3-a1)Man(2-a1)Man(2-a1)Man(3-a1)Glc(3-a1)Glc(2-a1)Glc_C93H153N5O73R2 → Asn(-b1)GlcNAc(4-b1)GlcNAc(4-b1)Man[(6-a1)Man[(6-a1)Man(2-a1)Man](3-a1)Man(2-a1)Man](3-a1)Man(2-a1)Man(2-a1)Man(3-a1)Glc(3-a1)Glc_C87H143N5O68R2 + D-Glucose_C6H12O6  (3)
   Genes: CRv4_Au5_s13_g4660_t1

17. H2OH2O+Asn(-b1)GlcNAc(4-b1)GlcNAc(4-b1)Man[(6-a1)Man[(6-a1)Man(2-a1)Man](3-a1)Man(2-a1)Man](3-a1)Man(2-a1)Man(2-a1)Man(3-a1)Glc(3-a1)Glc=>Alpha-D-glucose+Asn(-b1)GlcNAc(4-b1)GlcNAc(4-b1)Man[(6-a1)Man[(6-a1)Man(2-a1)Man](3-a1)Man(2-a1)Man](3-a1)Man(2-a1)Man(2-a1)Man(3-a1)Glc
   H2O H2O_H2O + Asn(-b1)GlcNAc(4-b1)GlcNAc(4-b1)Man[(6-a1)Man[(6-a1)Man(2-a1)Man](3-a1)Man(2-a1)Man](3-a1)Man(2-a1)Man(2-a1)Man(3-a1)Glc(3-a1)Glc_C87H143N5O68R2 → Alpha-D-glucose_C6H12O6 + Asn(-b1)GlcNAc(4-b1)GlcNAc(4-b1)Man[(6-a1)Man[(6-a1)Man(2-a1)Man](3-a1)Man(2-a1)Man](3-a1)Man(2-a1)Man(2-a1)Man(3-a1)Glc_C81H133N5O63R2  (3)
   Genes: CRv4_Au5_s3_g10955_t1

18. H2OH2O+Asn(-b1)GlcNAc(4-b1)GlcNAc(4-b1)Man[(6-a1)Man[(6-a1)Man(2-a1)Man](3-a1)Man(2-a1)Man](3-a1)Man(2-a1)Man(2-a1)Man(3-a1)Glc=>Alpha-D-glucose+Asn(-b1)GlcNAc(4-b1)GlcNAc(4-b1)Man[(6-a1)Man[(6-a1)Man(2-a1)Man](3-a1)Man(2-a1)Man](3-a1)Man(2-a1)Man(2-a1)Man
   H2O H2O_H2O + Asn(-b1)GlcNAc(4-b1)GlcNAc(4-b1)Man[(6-a1)Man[(6-a1)Man(2-a1)Man](3-a1)Man(2-a1)Man](3-a1)Man(2-a1)Man(2-a1)Man(3-a1)Glc_C81H133N5O63R2 → Alpha-D-glucose_C6H12O6 + Asn(-b1)GlcNAc(4-b1)GlcNAc(4-b1)Man[(6-a1)Man[(6-a1)Man(2-a1)Man](3-a1)Man(2-a1)Man](3-a1)Man(2-a1)Man(2-a1)Man_C75H123N5O58R2  (3)
   Genes: CRv4_Au5_s3_g10955_t1

19. Asn(-b1)GlcNAc(4-b1)GlcNAc(4-b1)Man[(6-a1)Man[(6-a1)Man(2-a1)Man](3-a1)Man(2-a1)Man](3-a1)Man(2-a1)Man(2-a1)Man+H2OH2O=>D-Mannose+Asn(-b1)GlcNAc(4-b1)GlcNAc(4-b1)Man[(6-a1)Man[(6-a1)Man](3-a1)Man](3-a1)Man
   Asn(-b1)GlcNAc(4-b1)GlcNAc(4-b1)Man[(6-a1)Man[(6-a1)Man(2-a1)Man](3-a1)Man(2-a1)Man](3-a1)Man(2-a1)Man(2-a1)Man_C75H123N5O58R2 + 4 H2O H2O_H2O → 4 D-Mannose_C6H12O6 + Asn(-b1)GlcNAc(4-b1)GlcNAc(4-b1)Man[(6-a1)Man[(6-a1)Man](3-a1)Man](3-a1)Man_C51H83N5O38R2  (3)
   Genes: CRv4_Au5_s7_g14169_t1

20. H2OH2O+Asn(-b1)GlcNAc(4-b1)GlcNAc(4-b1)Man[(6-a1)Man[(6-a1)Man](3-a1)Man](3-a1)Man=>Asn(-b1)GlcNAc(4-b1)GlcNAc(4-b1)Man[(6-a1)Man](3-a1)Man+D-Mannose
   2 H2O H2O_H2O + Asn(-b1)GlcNAc(4-b1)GlcNAc(4-b1)Man[(6-a1)Man[(6-a1)Man](3-a1)Man](3-a1)Man_C51H83N5O38R2 → Asn(-b1)GlcNAc(4-b1)GlcNAc(4-b1)Man[(6-a1)Man](3-a1)Man_C39H63N5O28R2 + 2 D-Mannose_C6H12O6  (3)
   Genes: CRv4_Au5_s10_g404_t1

21. H2OH2O+Asn(-b1)GlcNAc(4-b1)GlcNAc(4-b1)Man[(6-a1)Man[(6-a1)Man(2-a1)Man](3-a1)Man(2-a1)Man](3-a1)Man(2-a1)Man(2-a1)Man(3-a1)Glc=>Asn(-b1)GlcNAc(4-b1)GlcNAc(4-b1)Man[(6-a1)Man[(6-a1)Man(2-a1)Man](3-a1)Man(2-a1)Man](3-a1)Man(2-a1)Man(2-a1)Man+D-Glucose
   H2O H2O_H2O + Asn(-b1)GlcNAc(4-b1)GlcNAc(4-b1)Man[(6-a1)Man[(6-a1)Man(2-a1)Man](3-a1)Man(2-a1)Man](3-a1)Man(2-a1)Man(2-a1)Man(3-a1)Glc_C81H133N5O63R2 → Asn(-b1)GlcNAc(4-b1)GlcNAc(4-b1)Man[(6-a1)Man[(6-a1)Man(2-a1)Man](3-a1)Man(2-a1)Man](3-a1)Man(2-a1)Man(2-a1)Man_C75H123N5O58R2 + D-Glucose_C6H12O6  (3)
   Genes: CRv4_Au5_s3_g10955_t1

22. H2OH2O+Asn(-b1)GlcNAc(4-b1)GlcNAc(4-b1)Man[(6-a1)Man[(6-a1)Man(2-a1)Man](3-a1)Man(2-a1)Man](3-a1)Man(2-a1)Man(2-a1)Man(3-a1)Glc(3-a1)Glc=>Asn(-b1)GlcNAc(4-b1)GlcNAc(4-b1)Man[(6-a1)Man[(6-a1)Man(2-a1)Man](3-a1)Man(2-a1)Man](3-a1)Man(2-a1)Man(2-a1)Man(3-a1)Glc+D-Glucose
   H2O H2O_H2O + Asn(-b1)GlcNAc(4-b1)GlcNAc(4-b1)Man[(6-a1)Man[(6-a1)Man(2-a1)Man](3-a1)Man(2-a1)Man](3-a1)Man(2-a1)Man(2-a1)Man(3-a1)Glc(3-a1)Glc_C87H143N5O68R2 → Asn(-b1)GlcNAc(4-b1)GlcNAc(4-b1)Man[(6-a1)Man[(6-a1)Man(2-a1)Man](3-a1)Man(2-a1)Man](3-a1)Man(2-a1)Man(2-a1)Man(3-a1)Glc_C81H133N5O63R2 + D-Glucose_C6H12O6  (3)
   Genes: CRv4_Au5_s3_g10955_t1

23. H2OH2O+Asn(-b1)GlcNAc(4-b1)GlcNAc(4-b1)Man[(6-a1)Man[(6-a1)Man(2-a1)Man](3-a1)Man(2-a1)Man](3-a1)Man(2-a1)Man(2-a1)Man(3-a1)Glc(3-a1)Glc(2-a1)Glc=>Alpha-D-glucose+Asn(-b1)GlcNAc(4-b1)GlcNAc(4-b1)Man[(6-a1)Man[(6-a1)Man(2-a1)Man](3-a1)Man(2-a1)Man](3-a1)Man(2-a1)Man(2-a1)Man(3-a1)Glc(3-a1)Glc
   H2O H2O_H2O + Asn(-b1)GlcNAc(4-b1)GlcNAc(4-b1)Man[(6-a1)Man[(6-a1)Man(2-a1)Man](3-a1)Man(2-a1)Man](3-a1)Man(2-a1)Man(2-a1)Man(3-a1)Glc(3-a1)Glc(2-a1)Glc_C93H153N5O73R2 → Alpha-D-glucose_C6H12O6 + Asn(-b1)GlcNAc(4-b1)GlcNAc(4-b1)Man[(6-a1)Man[(6-a1)Man(2-a1)Man](3-a1)Man(2-a1)Man](3-a1)Man(2-a1)Man(2-a1)Man(3-a1)Glc(3-a1)Glc_C87H143N5O68R2  (3)
   Genes: CRv4_Au5_s13_g4660_t1

24. Dolichyldiphosphate+H2OH2O=>H++DolicholphosphateC15H27O4P+Phosphate, EC 3.6.1.43
   Dolichyl diphosphate_C55H91O7P2 + H2O H2O_H2O → H+_H + Dolichol phosphate C15H27O4P_C55H91O4P + Phosphate_HPO4  (3)
   Genes: CRv4_Au5_s6_g13302_t1

25. GDP-D-mannose+DolicholphosphateC15H27O4P=>GDPC10H12N5O11P2+DolichylphosphateDmannoseC21H38O9P
   GDP-D-mannose_C16H23N5O16P2 + Dolichol phosphate C15H27O4P_C55H91O4P → GDP C10H12N5O11P2_C10H12N5O11P2 + Dolichyl phosphate D mannose C21H38O9P_C61H102O9P  (3)
   Genes: CRv4_Au5_s3_g10178_t1

26. H++UDP-N-acetyl-D-glucosamine+DolicholphosphateC15H27O4P=>PP-Dol(-a1)GlcNAc+UMPC9H11N2O9P
   2 H+_H + UDP-N-acetyl-D-glucosamine_C17H25N3O17P2 + Dolichol phosphate C15H27O4P_C55H91O4P → PP-Dol(-a1)GlcNAc_C63H107NO12P2 + UMP C9H11N2O9P_C9H11N2O9P  (3)
   Genes: CRv4_Au5_s16_g6321_t1

27. DolicholphosphateC15H27O4P+UDPglucose=>Dolichylbeta-D-glucosylphosphate+UDPC9H11N2O12P2, EC 2.4.1.117
   Dolichol phosphate C15H27O4P_C55H91O4P + UDPglucose_C15H22N2O17P2 → Dolichyl beta-D-glucosyl phosphate_C61H102O9P + UDP C9H11N2O12P2_C9H11N2O12P2  (3)
   Genes: CRv4_Au5_s16_g6119_t1

Genes: CRv4_Au5_s13_g4777_t1, CRv4_Au5_s12_g3532_t1, CRv4_Au5_s17_g7809_t1, CRv4_Au5_s12_g3402_t1, CRv4_Au5_s10_g404_t1, CRv4_Au5_s7_g14169_t1, CRv4_Au5_s14_g5384_t1, CRv4_Au5_s3_g10178_t1, CRv4_Au5_s3_g10955_t1, CRv4_Au5_s13_g4660_t1, CRv4_Au5_s16_g6321_t1, CRv4_Au5_s6_g13302_t1, CRv4_Au5_s16_g6119_t1

Subsystem: N-Glycan biosynthesis